One subsystem of Path2Models BMID000000141560, a genome-scale metabolic model of Bacillus anthracis (strain CDC 684 / NRRL 3495): 3 reactions and 1 gene.
The model assigns no subsystems; reactions are grouped by the KEGG pathway of their KEGG reaction, so a group may be only a fragment of its pathway. Arrows are two-way because the pipeline did not curate directions.

reaction | equation | compartment | EC | gene rule | PMID
CDP-choline:N-acylsphingosine cholinephosphotransferase | H(+) + CMP + N-acyl-sphingosylphosphocholine ⇌ N-acylsphingosine + CDP-choline(1-) | intracellular | 2.7.8.3 | BAMEG_3908 | -
Sphingomyelin cholinephosphohydrolase | H2O + N-acyl-sphingosylphosphocholine ⇌ H(+) + N-acylsphingosine + choline phosphate | intracellular | 3.1.4.12, 3.1.4.3 | BAMEG_3908 | -
ceramide:phosphatidylcholine cholinephosphotransferase | N-acylsphingosine + a 1,2-diacyl-sn-glycero-3-phosphocholine ⇌ N-acyl-sphingosylphosphocholine + 1,2-diacyl-sn-glycerol | intracellular | 2.7.8.27, 2.7.8.3 | BAMEG_3908 | -

Subsystem: Sphingolipid metabolism